A KEGG organism pathway
Organism: Agrobacterium sp. CGMCC 11546 (Prokaryotes > Bacteria > Alphaproteobacteria > Agrobacterium)
Projected from a reference pathway through KEGG orthologs, so not all of it need apply to this organism.
Only part of this genome's gene assignments is listed here.

## Reactions
  2-Chloromaleylacetate => 2-Maleylacetate. 2-Chloromaleylacetate + NADH <=> 2-Maleylacetate + NAD+ + Cl- (R05355, EC 1.3.1.32). Catalysed by maleylacetate reductase: GSF67_12225.
  2,5-Dichloro-4-oxohex-2-enedioate => 2-Chloro-3-oxoadipate. 2,5-Dichloro-4-oxohex-2-enedioate + 2 NADH + 2 H+ <=> 2-Chloro-3-oxoadipate + Hydrochloric acid + 2 NAD+ (R06848, EC 1.3.1.32). Catalysed by maleylacetate reductase: GSF67_12225.
  4-Chlorocatechol => 5-Chloro-2-hydroxymuconic semialdehyde. 4-Chlorocatechol + Oxygen <=> 5-Chloro-2-hydroxymuconic semialdehyde (R05406, EC 1.13.11.2). Catalysed by catechol 2,3-dioxygenase: GSF67_02670.
  2,3,5-Trichloromaleylacetate => 2,4-Dichloro-3-oxoadipate. 2,3,5-Trichloromaleylacetate + 2 NADH + 2 H+ <=> 2,4-Dichloro-3-oxoadipate + 2 NAD+ + Hydrochloric acid (R09137, EC 1.3.1.32). Catalysed by maleylacetate reductase: GSF67_12225.
  2,3,5-Trichloromaleylacetate => 2,4-Dichloro-3-oxoadipate. 2,3,5-Trichloromaleylacetate + 2 NADPH + 2 H+ <=> 2,4-Dichloro-3-oxoadipate + 2 NADP+ + Hydrochloric acid (R09138, EC 1.3.1.32). Catalysed by maleylacetate reductase: GSF67_12225.

This pathway is Chlorocyclohexane and chlorobenzene degradation - Agrobacterium sp. CGMCC 11546.
KEGG pathway agrc00361
Class: Metabolism > Xenobiotics biodegradation and metabolism
